Folate biosynthesis in Sulfurospirillum cavolei
Subsystem of KBase model GCF_001548055.1, a genome-scale metabolic model of Sulfurospirillum cavolei. It holds 15 reactions and 11 genes.
The model file names no subsystems; reactions are grouped by the subsystem or pathway that their identifiers have in BiGG, VMH, KEGG or MetaCyc, so a group may be only a fragment of its pathway.

1. 5,6,7,8-tetrahydrobiopterin:NAD+ oxidoreductase (rxn01313_c0), EC 1.5.1.34, 1.6.99.7
   NADH + H+ + Dihydrobiopterin <=> NAD + Tetrahydrobiopterin  (cytosol)
   Genes: UCH003_RS07305

2. 5,6,7,8-tetrahydrobiopterin:NADP+ oxidoreductase (rxn01314_c0), EC 1.5.1.34
   NADPH + H+ + Dihydrobiopterin <=> NADP + Tetrahydrobiopterin  (cytosol)
   Genes: UCH003_RS07305

3. chorismate:L-glutamine aminotransferase (rxn01257_c0), EC 2.6.1.85
   L-Glutamine + Chorismate <=> L-Glutamate + ADC  (cytosol)
   Genes: UCH003_RS03805 or UCH003_RS03805 or UCH003_RS04100

4. 7,8-dihydropteroate:L-glutamate ligase (ADP-forming) (rxn01603_c0), EC 6.3.2.12, 6.3.2.17
   ATP + L-Glutamate + Dihydropteroate => ADP + Phosphate + H+ + Dihydrofolate  (cytosol)
   Genes: UCH003_RS04210

5. Tetrahydrofolate:L-glutamate gamma-ligase (ADP-forming) (rxn00689_c0), EC 6.3.2.17
   ATP + L-Glutamate + Tetrahydrofolate => ADP + Phosphate + H+ + THF-L-glutamate  (cytosol)
   Genes: UCH003_RS04210

6. 4-amino-4-deoxychorismate pyruvate-lyase (rxn03841_c0), EC 4.1.3.38
   ADC => Pyruvate + H+ + ABEE  (cytosol)
   Genes: UCH003_RS04105

7. 2-amino-4-hydroxy-6-hydroxymethyl-7,8-dihydropteridine-diphosphate:4-aminobenzoate 2-amino-4-hydroxydihydropteridine-6-methenyltransferase (rxn02201_c0), EC 2.5.1.15
   ABEE + 2-Amino-4-hydroxy-6-hydroxymethyl-7-8-dihydropteridinediphosphate => PPi + H+ + Dihydropteroate  (cytosol)
   Genes: UCH003_RS05450

8. 2-amino-4-hydroxy-6-hydroxymethyl-7,8-dihydropteridine:4-aminobenzoate 2-amino-4-hydroxydihydropteridine-6-methenyltransferase (rxn02200_c0), EC 2.5.1.15
   ABEE + 6-hydroxymethyl dihydropterin <=> H2O + Dihydropteroate  (cytosol)
   Genes: UCH003_RS05450

9. GTP 8,9-hydrolase (rxn00302_c0), EC 3.5.4.16
   H2O + GTP => Formamidopyrimidine nucleoside triphosphate  (cytosol)
   Genes: UCH003_RS01075

10. formamidopyrimidine nucleoside triphosphate amidohydrolase (rxn03419_c0), EC 3.5.4.16
   H2O + Formamidopyrimidine nucleoside triphosphate <=> Formate + H+ + 2,5-Diaminopyrimidine nucleoside triphosphate  (cytosol)
   Genes: UCH003_RS01075

11. 2,5-Diaminopyrimidine nucleoside triphosphate mutase (rxn03421_c0), EC 3.5.4.16
   2,5-Diaminopyrimidine nucleoside triphosphate <=> 2,5-Diamino-6-(5'-triphosphoryl-3',4'-trihydroxy-2'-oxopentyl)- amino-4-oxopyrimidine  (cytosol)
   Genes: UCH003_RS01075

12. 2-Amino-4-hydroxy-6-(erythro-1,2,3-trihydroxypropyl) dihydropteridine triphosphate hydrolase (rxn03174_c0), EC 3.5.4.16
   2,5-Diamino-6-(5'-triphosphoryl-3',4'-trihydroxy-2'-oxopentyl)- amino-4-oxopyrimidine => H2O + 7,8-Dihydroneopterin 3'-triphosphate  (cytosol)
   Genes: UCH003_RS01075

13. 2-Amino-4-hydroxy-6-(erythro-1,2,3-trihydroxypropyl) dihydropteridine triphosphate phosphohydrolase (alkaline optimum) (rxn03167_c0), EC 3.1.3.1
   3 H2O + 7,8-Dihydroneopterin 3'-triphosphate => 3 Phosphate + 3 H+ + Dihydroneopterin  (cytosol)
   Genes: UCH003_RS11925 and UCH003_RS09105 and UCH003_RS09140

14. 2-amino-4-hydroxy-6-(D-erythro-1,2,3-trihydroxypropyl)-7,8-dihydropteridine glycolaldehyde-lyase (rxn02504_c0), EC 4.1.2.25
   Dihydroneopterin => Glycolaldehyde + 6-hydroxymethyl dihydropterin  (cytosol)

15. ATP:2-amino-4-hydroxy-6-hydroxymethyl-7,8-dihydropteridine 6'-pyrophosphotransferase (rxn02503_c0), EC 2.7.6.3
   ATP + 6-hydroxymethyl dihydropterin <=> AMP + H+ + 2-Amino-4-hydroxy-6-hydroxymethyl-7-8-dihydropteridinediphosphate  (cytosol)
   Genes: UCH003_RS12205